Pentose phosphate pathway in an organism or community that the file does not name
Subsystem of Escherichia_41 (cgj-tang/MAMBO_MCMC_run), a genome-scale metabolic model of an organism or community that the file does not name. It holds 16 reactions and 21 genes.
The model file names no subsystems; reactions are grouped by the subsystem or pathway that their identifiers have in BiGG, VMH, KEGG or MetaCyc, so a group may be only a fragment of its pathway.

reaction | equation | compartment | EC | gene rule | PMID
rxn01986_c0: 2-Deoxy-D-ribose 1-phosphate 1,5-phosphomutase | deoxyribose-1-phosphate ⇌ deoxyribose-5-phosphate | cytosol_0 | 5.4.2.7 | kb|g.2945.peg.160 | -
rxn01987_c0: Deoxyribokinase | ADP + deoxyribose-5-phosphate ⇌ ATP + Thyminose | cytosol_0 | 2.7.1.15 | kb|g.2945.peg.459 | -
rxn00784_c0: 2-Deoxy-D-ribose-5-phosphate acetaldehyde-lyase | deoxyribose-5-phosphate ⇌ Acetaldehyde + Glyceraldehyde3-phosphate | cytosol_0 | 4.1.2.4 | kb|g.2945.peg.506 | -
rxn01200_c0: Sedoheptulose-7-phosphate:D-glyceraldehyde-3-phosphate | Glyceraldehyde3-phosphate + Sedoheptulose7-phosphate ⇌ ribose-5-phosphate + D-Xylulose5-phosphate | cytosol_0 | 2.2.1.1 | (kb|g.2945.peg.1897) or (kb|g.2945.peg.1710) or (kb|g.2945.peg.4253) | -
rxn00772_c0: ATP:D-ribose 5-phosphotransferase | ATP + D-Ribose ⇌ ADP + ribose-5-phosphate | cytosol_0 | 2.7.1.15 | kb|g.2945.peg.459 | -
rxn00770_c0: ATP:D-ribose-5-phosphate pyrophosphotransferase | ATP + ribose-5-phosphate ⇌ AMP + PRPP | cytosol_0 | 2.7.6.1 | kb|g.2945.peg.1553 | -
rxn00777_c0: D-Ribose-5-phosphate ketol-isomerase | ribose-5-phosphate ⇌ D-Ribulose5-phosphate | cytosol_0 | 5.3.1.6 | (kb|g.2945.peg.2919) or (kb|g.2945.peg.4301) | -
rxn01116_c0: D-Ribulose-5-phosphate 3-epimerase | D-Ribulose5-phosphate ⇌ D-Xylulose5-phosphate | cytosol_0 | 5.1.3.1 | kb|g.2945.peg.3376 | -
rxn00778_c0: D-Ribose 1,5-phosphomutase | Ribose 1-phosphate ⇌ ribose-5-phosphate | cytosol_0 | 5.4.2.2, 5.4.2.7 | kb|g.2945.peg.160 | -
rxn01333_c0: Sedoheptulose-7-phosphate:D-glyceraldehyde-3-phosphate | Glyceraldehyde3-phosphate + Sedoheptulose7-phosphate ⇌ D-fructose-6-phosphate + D-Erythrose4-phosphate | cytosol_0 | 2.2.1.2 | (kb|g.2945.peg.1841) or (kb|g.2945.peg.3055) or (kb|g.2945.peg.1492) or (kb|g.2945.peg.855) | -
rxn03884_c0: 2-dehydro-3-deoxy-D-gluconate-6-phosphate | 2-Keto-3-deoxy-6-phosphogluconate ⇌ Pyruvate + Glyceraldehyde3-phosphate | cytosol_0 | 4.1.2.-, 4.1.2.14 | ((kb|g.2945.peg.4976) or (kb|g.2945.peg.383)) and (kb|g.2945.peg.383) | -
rxn01975_c0: beta-D-Glucose-6-phosphate:NADP+ 1-oxoreductase | NADP + beta-D-Glucose 6-phosphate ⇌ NADPH + H+ + 6-phospho-D-glucono-1-5-lactone | cytosol_0 | 1.1.1.49 | kb|g.2945.peg.597 | -
rxn01476_c0: 6-Phospho-D-glucono-1,5-lactone lactonohydrolase | H2O + 6-phospho-D-glucono-1-5-lactone → H+ + 6-Phospho-D-gluconate | cytosol_0 | 3.1.1.31 | kb|g.2945.peg.596 | -
rxn01477_c0: 6-Phospho-D-gluconate hydro-lyase | 6-Phospho-D-gluconate → H2O + 2-Keto-3-deoxy-6-phosphogluconate | cytosol_0 | 4.2.1.12 | kb|g.2945.peg.759 | -
rxn01115_c0: 6-Phospho-D-gluconate:NADP+ 2-oxidoreductase (decarboxylating) | NADP + 6-Phospho-D-gluconate → NADPH + CO2 + D-Ribulose5-phosphate | cytosol_0 | 1.1.1.351, 1.1.1.44 | kb|g.2945.peg.582 | -
rxn01275_c0: ATP:D-Gluconate 6-phosphotransferase | ATP + GLCN ⇌ ADP + 6-Phospho-D-gluconate | cytosol_0 | 2.7.1.12 | kb|g.2945.peg.3753 | -